2702.98 (emmamglass/Gardnerella_Pangenome): Tryptophan metabolism
Organism: Gardnerella vaginalis
3 reactions and 3 genes.
The model file names no subsystems; reactions are grouped by the subsystem or pathway that their identifiers have in BiGG, VMH, KEGG or MetaCyc, so a group may be only a fragment of its pathway.
Gene identifiers with a prefix, such as sff:FOB90_08355, appear to be sequence matches in KEGG and can belong to other species.

reaction | equation | compartment | EC | gene rule | PMID
Acetyl-CoA:aralkylamine N-acetyltransferase | Serotonin + Acetyl-CoA -> N-Acetylserotonin + CoA + H+ | cytosol | 2.3.1.87 | sff:FOB90_08355 | -
L-Tryptophan:oxygen 2-oxidoreductase(decarboxylating) | O2 + L-Tryptophan -> Indole-3-acetamide + H2O + CO2 | cytosol | 1.13.12.3 | - | -
Indole Acetamide Hydrolase | Indole-3-acetamide + H2O -> Indoleacetate + NH3 | cytosol | 3.5.1.4 | vei:Veis_0353 or lagg:B0E33_10030 | -